iML1515_TRBA (SchubertP/DeleteriousGenes): Reactions with no subsystem (part 45 of 92)
Organism: Escherichia coli str. K-12 substr. MG1655
7191 reactions and 153 genes.

reaction | equation | compartment | EC | gene rule | PMID
production reaction for b0933 (µmol) | 0.001 N-Formylmethionyl-tRNA [cytosol] + 0.511 GTP [cytosol] + 0.768 H2O [cytosol] + 0.028 L-Alanyl-tRNA(Ala) [cytosol] + 0.013 L-Aspartyl-tRNA(Asp) [cytosol] + 0.017 L-Glutamyl-tRNA(Glu) [cytosol] + 0.003 L-Phenylalanyl-tRNA(Phe) [cytosol] + 0.024 Glycyl-tRNA(Gly) [cytosol] + 0.005 L-Histidyl-tRNA(His) [cytosol] + 0.009 L-Isoleucyl-tRNA(Ile) [cytosol] + 0.007 L-Lysine-tRNA (Lys) [cytosol] + 0.044 L-Leucyl-tRNA(Leu) [cytosol] + 0.006 L-Methionyl-tRNA (Met) [cytosol] + 0.007 L-Asparaginyl-tRNA(Asn) [cytosol] + 0.01 L-Prolyl-tRNA(Pro) [cytosol] + 0.013 L-Glutaminyl-tRNA(Gln) [cytosol] + 0.022 L-Arginyl-tRNA(Arg) [cytosol] + 0.009 L-Seryl-tRNA(Ser) [cytosol] + 0.013 L-Threonyl-tRNA(Thr) [cytosol] + 0.02 L-Valyl-tRNA(Val) [cytosol] + 0.004 L-Tryptophanyl-tRNA(Trp) [cytosol] + 0.001 L-Tyrosyl-tRNA(Tyr) [cytosol] + 0.255 ATP [cytosol] → 0.007 TRNA(Met) [cytosol] + 0.001 L-Methionine [cytosol] + 0.001 Formate [cytosol] + 0.511 GDP [cytosol] + 0.766 Phosphate [cytosol] + 1.022 H+ [cytosol] + 0.028 TRNA(Ala) [cytosol] + 0.013 TRNA(Asp) [cytosol] + 0.017 TRNA (Glu) [cytosol] + 0.003 TRNA(Phe) [cytosol] + 0.024 TRNA(Gly) [cytosol] + 0.005 TRNA(His) [cytosol] + 0.009 TRNA(Ile) [cytosol] + 0.007 TRNA(Lys) [cytosol] + 0.044 TRNA(Leu) [cytosol] + 0.007 TRNA Asn C10H17O10PR2 [cytosol] + 0.01 TRNA(Pro) [cytosol] + 0.013 TRNA(Gln) [cytosol] + 0.022 TRNA(Arg) [cytosol] + 0.009 TRNA(Ser) [cytosol] + 0.013 TRNA(Thr) [cytosol] + 0.02 TRNA(Val) [cytosol] + 0.004 TRNA(Trp) [cytosol] + 0.001 TRNA(Tyr) [cytosol] + 0.255 capacity pm_translation [cytosol] + 0.255 ADP [cytosol] + 0.0255 capacity pm_folding [cytosol] + macromolecule b0933 (P0AAI1) [inner membrane] | several | - | - | -
production reaction for b0934 (µmol) | 0.001 N-Formylmethionyl-tRNA [cytosol] + 0.527 GTP [cytosol] + 0.792 H2O [cytosol] + 0.024 L-Alanyl-tRNA(Ala) [cytosol] + 0.005 L-Aspartyl-tRNA(Asp) [cytosol] + 0.009 L-Glutamyl-tRNA(Glu) [cytosol] + 0.009 L-Phenylalanyl-tRNA(Phe) [cytosol] + 0.023 Glycyl-tRNA(Gly) [cytosol] + 0.005 L-Histidyl-tRNA(His) [cytosol] + 0.025 L-Isoleucyl-tRNA(Ile) [cytosol] + 0.005 L-Lysine-tRNA (Lys) [cytosol] + 0.045 L-Leucyl-tRNA(Leu) [cytosol] + 0.006 L-Methionyl-tRNA (Met) [cytosol] + 0.006 L-Asparaginyl-tRNA(Asn) [cytosol] + 0.012 L-Prolyl-tRNA(Pro) [cytosol] + 0.005 L-Glutaminyl-tRNA(Gln) [cytosol] + 0.013 L-Arginyl-tRNA(Arg) [cytosol] + 0.02 L-Seryl-tRNA(Ser) [cytosol] + 0.011 L-Threonyl-tRNA(Thr) [cytosol] + 0.022 L-Valyl-tRNA(Val) [cytosol] + 0.013 L-Tryptophanyl-tRNA(Trp) [cytosol] + 0.005 L-Tyrosyl-tRNA(Tyr) [cytosol] + 0.263 ATP [cytosol] → 0.007 TRNA(Met) [cytosol] + 0.001 L-Methionine [cytosol] + 0.001 Formate [cytosol] + 0.527 GDP [cytosol] + 0.79 Phosphate [cytosol] + 1.054 H+ [cytosol] + 0.024 TRNA(Ala) [cytosol] + 0.005 TRNA(Asp) [cytosol] + 0.009 TRNA (Glu) [cytosol] + 0.009 TRNA(Phe) [cytosol] + 0.023 TRNA(Gly) [cytosol] + 0.005 TRNA(His) [cytosol] + 0.025 TRNA(Ile) [cytosol] + 0.005 TRNA(Lys) [cytosol] + 0.045 TRNA(Leu) [cytosol] + 0.006 TRNA Asn C10H17O10PR2 [cytosol] + 0.012 TRNA(Pro) [cytosol] + 0.005 TRNA(Gln) [cytosol] + 0.013 TRNA(Arg) [cytosol] + 0.02 TRNA(Ser) [cytosol] + 0.011 TRNA(Thr) [cytosol] + 0.022 TRNA(Val) [cytosol] + 0.013 TRNA(Trp) [cytosol] + 0.005 TRNA(Tyr) [cytosol] + 0.263 capacity pm_translation [cytosol] + 0.263 ADP [cytosol] + 0.0263 capacity pm_folding [cytosol] + macromolecule b0934 (P75851) [inner membrane] | several | - | - | -
production reaction for b0935 (µmol) | 0.001 N-Formylmethionyl-tRNA + 0.763 GTP + 1.146 H2O + 0.046 L-Alanyl-tRNA(Ala) + 0.001 L-Cysteinyl-tRNA(Cys) + 0.02 L-Aspartyl-tRNA(Asp) + 0.025 L-Glutamyl-tRNA(Glu) + 0.014 L-Phenylalanyl-tRNA(Phe) + 0.032 Glycyl-tRNA(Gly) + 0.011 L-Histidyl-tRNA(His) + 0.017 L-Isoleucyl-tRNA(Ile) + 0.01 L-Lysine-tRNA (Lys) + 0.041 L-Leucyl-tRNA(Leu) + 0.004 L-Methionyl-tRNA (Met) + 0.011 L-Asparaginyl-tRNA(Asn) + 0.023 L-Prolyl-tRNA(Pro) + 0.021 L-Glutaminyl-tRNA(Gln) + 0.026 L-Arginyl-tRNA(Arg) + 0.018 L-Seryl-tRNA(Ser) + 0.017 L-Threonyl-tRNA(Thr) + 0.028 L-Valyl-tRNA(Val) + 0.006 L-Tryptophanyl-tRNA(Trp) + 0.01 L-Tyrosyl-tRNA(Tyr) + 0.381 ATP → 0.005 TRNA(Met) + 0.001 L-Methionine + 0.001 Formate + 0.763 GDP + 1.144 Phosphate + 1.526 H+ + 0.046 TRNA(Ala) + 0.001 TRNA(Cys) + 0.02 TRNA(Asp) + 0.025 TRNA (Glu) + 0.014 TRNA(Phe) + 0.032 TRNA(Gly) + 0.011 TRNA(His) + 0.017 TRNA(Ile) + 0.01 TRNA(Lys) + 0.041 TRNA(Leu) + 0.011 TRNA Asn C10H17O10PR2 + 0.023 TRNA(Pro) + 0.021 TRNA(Gln) + 0.026 TRNA(Arg) + 0.018 TRNA(Ser) + 0.017 TRNA(Thr) + 0.028 TRNA(Val) + 0.006 TRNA(Trp) + 0.01 TRNA(Tyr) + 0.381 capacity pm_translation + 0.381 ADP + 0.0381 capacity pm_folding + macromolecule b0935 (P80645) | cytosol | - | - | -
production reaction for b0936 (µmol) | 0.001 N-Formylmethionyl-tRNA [cytosol] + 0.639 GTP [cytosol] + 2.236 H2O [cytosol] + 0.042 L-Alanyl-tRNA(Ala) [cytosol] + 0.014 L-Aspartyl-tRNA(Asp) [cytosol] + 0.015 L-Glutamyl-tRNA(Glu) [cytosol] + 0.01 L-Phenylalanyl-tRNA(Phe) [cytosol] + 0.022 Glycyl-tRNA(Gly) [cytosol] + 0.004 L-Histidyl-tRNA(His) [cytosol] + 0.018 L-Isoleucyl-tRNA(Ile) [cytosol] + 0.019 L-Lysine-tRNA (Lys) [cytosol] + 0.036 L-Leucyl-tRNA(Leu) [cytosol] + 0.004 L-Methionyl-tRNA (Met) [cytosol] + 0.009 L-Asparaginyl-tRNA(Asn) [cytosol] + 0.021 L-Prolyl-tRNA(Pro) [cytosol] + 0.021 L-Glutaminyl-tRNA(Gln) [cytosol] + 0.014 L-Arginyl-tRNA(Arg) [cytosol] + 0.02 L-Seryl-tRNA(Ser) [cytosol] + 0.015 L-Threonyl-tRNA(Thr) [cytosol] + 0.021 L-Valyl-tRNA(Val) [cytosol] + 0.004 L-Tryptophanyl-tRNA(Trp) [cytosol] + 0.01 L-Tyrosyl-tRNA(Tyr) [cytosol] + 1.595 ATP [cytosol] → 0.005 TRNA(Met) [cytosol] + 0.001 L-Methionine [cytosol] + 0.001 Formate [cytosol] + 0.639 GDP [cytosol] + 2.234 Phosphate [cytosol] + 2.554 H+ [cytosol] + 0.042 TRNA(Ala) [cytosol] + 0.014 TRNA(Asp) [cytosol] + 0.015 TRNA (Glu) [cytosol] + 0.01 TRNA(Phe) [cytosol] + 0.022 TRNA(Gly) [cytosol] + 0.004 TRNA(His) [cytosol] + 0.018 TRNA(Ile) [cytosol] + 0.019 TRNA(Lys) [cytosol] + 0.036 TRNA(Leu) [cytosol] + 0.009 TRNA Asn C10H17O10PR2 [cytosol] + 0.021 TRNA(Pro) [cytosol] + 0.021 TRNA(Gln) [cytosol] + 0.014 TRNA(Arg) [cytosol] + 0.02 TRNA(Ser) [cytosol] + 0.015 TRNA(Thr) [cytosol] + 0.021 TRNA(Val) [cytosol] + 0.004 TRNA(Trp) [cytosol] + 0.01 TRNA(Tyr) [cytosol] + 0.319 capacity pm_translation [cytosol] + 1.595 ADP [cytosol] + 0.0319 capacity pm_folding [cytosol] + 0.319 capacity pm_secretion [cytosol] + macromolecule b0936 (P75853) [inner membrane] | several | - | - | -
production reaction for b0937 (µmol) | 0.001 N-Formylmethionyl-tRNA + 0.383 GTP + 0.576 H2O + 0.022 L-Alanyl-tRNA(Ala) + 0.012 L-Aspartyl-tRNA(Asp) + 0.008 L-Glutamyl-tRNA(Glu) + 0.007 L-Phenylalanyl-tRNA(Phe) + 0.009 Glycyl-tRNA(Gly) + 0.007 L-Histidyl-tRNA(His) + 0.004 L-Isoleucyl-tRNA(Ile) + 0.007 L-Lysine-tRNA (Lys) + 0.032 L-Leucyl-tRNA(Leu) + 0.001 L-Methionyl-tRNA (Met) + 0.005 L-Asparaginyl-tRNA(Asn) + 0.011 L-Prolyl-tRNA(Pro) + 0.011 L-Glutaminyl-tRNA(Gln) + 0.011 L-Arginyl-tRNA(Arg) + 0.01 L-Seryl-tRNA(Ser) + 0.011 L-Threonyl-tRNA(Thr) + 0.014 L-Valyl-tRNA(Val) + 0.002 L-Tryptophanyl-tRNA(Trp) + 0.007 L-Tyrosyl-tRNA(Tyr) + 0.191 ATP → 0.002 TRNA(Met) + 0.001 L-Methionine + 0.001 Formate + 0.383 GDP + 0.574 Phosphate + 0.766 H+ + 0.022 TRNA(Ala) + 0.012 TRNA(Asp) + 0.008 TRNA (Glu) + 0.007 TRNA(Phe) + 0.009 TRNA(Gly) + 0.007 TRNA(His) + 0.004 TRNA(Ile) + 0.007 TRNA(Lys) + 0.032 TRNA(Leu) + 0.005 TRNA Asn C10H17O10PR2 + 0.011 TRNA(Pro) + 0.011 TRNA(Gln) + 0.011 TRNA(Arg) + 0.01 TRNA(Ser) + 0.011 TRNA(Thr) + 0.014 TRNA(Val) + 0.002 TRNA(Trp) + 0.007 TRNA(Tyr) + 0.191 capacity pm_translation + 0.191 ADP + 0.0191 capacity pm_folding + macromolecule b0937 (P80644) | cytosol | - | - | -
production reaction for b0945 (µmol) | 0.001 N-Formylmethionyl-tRNA + 0.673 GTP + 1.011 H2O + 0.025 L-Alanyl-tRNA(Ala) + 0.004 L-Cysteinyl-tRNA(Cys) + 0.02 L-Aspartyl-tRNA(Asp) + 0.017 L-Glutamyl-tRNA(Glu) + 0.011 L-Phenylalanyl-tRNA(Phe) + 0.032 Glycyl-tRNA(Gly) + 0.006 L-Histidyl-tRNA(His) + 0.03 L-Isoleucyl-tRNA(Ile) + 0.021 L-Lysine-tRNA (Lys) + 0.036 L-Leucyl-tRNA(Leu) + 0.007 L-Methionyl-tRNA (Met) + 0.018 L-Asparaginyl-tRNA(Asn) + 0.019 L-Prolyl-tRNA(Pro) + 0.014 L-Glutaminyl-tRNA(Gln) + 0.017 L-Arginyl-tRNA(Arg) + 0.012 L-Seryl-tRNA(Ser) + 0.016 L-Threonyl-tRNA(Thr) + 0.021 L-Valyl-tRNA(Val) + 0.01 L-Tyrosyl-tRNA(Tyr) + 0.001 FMN + 0.336 ATP → 0.008 TRNA(Met) + 0.001 L-Methionine + 0.001 Formate + 0.673 GDP + 1.009 Phosphate + 1.346 H+ + 0.025 TRNA(Ala) + 0.004 TRNA(Cys) + 0.02 TRNA(Asp) + 0.017 TRNA (Glu) + 0.011 TRNA(Phe) + 0.032 TRNA(Gly) + 0.006 TRNA(His) + 0.03 TRNA(Ile) + 0.021 TRNA(Lys) + 0.036 TRNA(Leu) + 0.018 TRNA Asn C10H17O10PR2 + 0.019 TRNA(Pro) + 0.014 TRNA(Gln) + 0.017 TRNA(Arg) + 0.012 TRNA(Ser) + 0.016 TRNA(Thr) + 0.021 TRNA(Val) + 0.01 TRNA(Tyr) + 0.336 capacity pm_translation + 0.336 ADP + 0.0336 capacity pm_folding + macromolecule b0945 (P0A7E1) | cytosol | - | - | -
production reaction for b0954 (µmol) | 0.001 N-Formylmethionyl-tRNA + 0.345 GTP + 0.519 H2O + 0.01 L-Alanyl-tRNA(Ala) + 0.002 L-Cysteinyl-tRNA(Cys) + 0.012 L-Aspartyl-tRNA(Asp) + 0.009 L-Glutamyl-tRNA(Glu) + 0.01 L-Phenylalanyl-tRNA(Phe) + 0.024 Glycyl-tRNA(Gly) + 0.002 L-Histidyl-tRNA(His) + 0.006 L-Isoleucyl-tRNA(Ile) + 0.011 L-Lysine-tRNA (Lys) + 0.02 L-Leucyl-tRNA(Leu) + 0.008 L-Methionyl-tRNA (Met) + 0.004 L-Asparaginyl-tRNA(Asn) + 0.007 L-Prolyl-tRNA(Pro) + 0.004 L-Glutaminyl-tRNA(Gln) + 0.009 L-Arginyl-tRNA(Arg) + 0.004 L-Seryl-tRNA(Ser) + 0.008 L-Threonyl-tRNA(Thr) + 0.014 L-Valyl-tRNA(Val) + 0.003 L-Tryptophanyl-tRNA(Trp) + 0.005 L-Tyrosyl-tRNA(Tyr) + 0.172 ATP → 0.009 TRNA(Met) + 0.001 L-Methionine + 0.001 Formate + 0.345 GDP + 0.517 Phosphate + 0.69 H+ + 0.01 TRNA(Ala) + 0.002 TRNA(Cys) + 0.012 TRNA(Asp) + 0.009 TRNA (Glu) + 0.01 TRNA(Phe) + 0.024 TRNA(Gly) + 0.002 TRNA(His) + 0.006 TRNA(Ile) + 0.011 TRNA(Lys) + 0.02 TRNA(Leu) + 0.004 TRNA Asn C10H17O10PR2 + 0.007 TRNA(Pro) + 0.004 TRNA(Gln) + 0.009 TRNA(Arg) + 0.004 TRNA(Ser) + 0.008 TRNA(Thr) + 0.014 TRNA(Val) + 0.003 TRNA(Trp) + 0.005 TRNA(Tyr) + 0.172 capacity pm_translation + 0.172 ADP + 0.0172 capacity pm_folding + macromolecule b0954 (P0A6Q3) | cytosol | - | - | -
production reaction for b0963 (µmol) | 0.001 N-Formylmethionyl-tRNA + 0.305 GTP + 0.459 H2O + 0.015 L-Alanyl-tRNA(Ala) + 0.001 L-Cysteinyl-tRNA(Cys) + 0.011 L-Aspartyl-tRNA(Asp) + 0.004 L-Glutamyl-tRNA(Glu) + 0.004 L-Phenylalanyl-tRNA(Phe) + 0.008 Glycyl-tRNA(Gly) + 0.007 L-Histidyl-tRNA(His) + 0.01 L-Isoleucyl-tRNA(Ile) + 0.005 L-Lysine-tRNA (Lys) + 0.018 L-Leucyl-tRNA(Leu) + 0.006 L-Methionyl-tRNA (Met) + 0.007 L-Asparaginyl-tRNA(Asn) + 0.009 L-Prolyl-tRNA(Pro) + 0.007 L-Glutaminyl-tRNA(Gln) + 0.007 L-Arginyl-tRNA(Arg) + 0.005 L-Seryl-tRNA(Ser) + 0.01 L-Threonyl-tRNA(Thr) + 0.012 L-Valyl-tRNA(Val) + 0.003 L-Tryptophanyl-tRNA(Trp) + 0.003 L-Tyrosyl-tRNA(Tyr) + 0.152 ATP → 0.007 TRNA(Met) + 0.001 L-Methionine + 0.001 Formate + 0.305 GDP + 0.457 Phosphate + 0.61 H+ + 0.015 TRNA(Ala) + 0.001 TRNA(Cys) + 0.011 TRNA(Asp) + 0.004 TRNA (Glu) + 0.004 TRNA(Phe) + 0.008 TRNA(Gly) + 0.007 TRNA(His) + 0.01 TRNA(Ile) + 0.005 TRNA(Lys) + 0.018 TRNA(Leu) + 0.007 TRNA Asn C10H17O10PR2 + 0.009 TRNA(Pro) + 0.007 TRNA(Gln) + 0.007 TRNA(Arg) + 0.005 TRNA(Ser) + 0.01 TRNA(Thr) + 0.012 TRNA(Val) + 0.003 TRNA(Trp) + 0.003 TRNA(Tyr) + 0.152 capacity pm_translation + 0.152 ADP + 0.0152 capacity pm_folding + macromolecule b0963 (P0A731) | cytosol | - | - | -
production reaction for b0968 (µmol) | 0.001 N-Formylmethionyl-tRNA + 0.185 GTP + 0.279 H2O + 0.005 L-Alanyl-tRNA(Ala) + 0.002 L-Cysteinyl-tRNA(Cys) + 0.003 L-Aspartyl-tRNA(Asp) + 0.008 L-Glutamyl-tRNA(Glu) + 0.002 L-Phenylalanyl-tRNA(Phe) + 0.011 Glycyl-tRNA(Gly) + 0.002 L-Histidyl-tRNA(His) + 0.003 L-Isoleucyl-tRNA(Ile) + 0.005 L-Lysine-tRNA (Lys) + 0.007 L-Leucyl-tRNA(Leu) + 0.002 L-Methionyl-tRNA (Met) + 0.001 L-Asparaginyl-tRNA(Asn) + 0.003 L-Prolyl-tRNA(Pro) + 0.004 L-Glutaminyl-tRNA(Gln) + 0.008 L-Arginyl-tRNA(Arg) + 0.006 L-Seryl-tRNA(Ser) + 0.004 L-Threonyl-tRNA(Thr) + 0.01 L-Valyl-tRNA(Val) + 0.002 L-Tryptophanyl-tRNA(Trp) + 0.004 L-Tyrosyl-tRNA(Tyr) + 0.092 ATP → 0.003 TRNA(Met) + 0.001 L-Methionine + 0.001 Formate + 0.185 GDP + 0.277 Phosphate + 0.37 H+ + 0.005 TRNA(Ala) + 0.002 TRNA(Cys) + 0.003 TRNA(Asp) + 0.008 TRNA (Glu) + 0.002 TRNA(Phe) + 0.011 TRNA(Gly) + 0.002 TRNA(His) + 0.003 TRNA(Ile) + 0.005 TRNA(Lys) + 0.007 TRNA(Leu) + 0.001 TRNA Asn C10H17O10PR2 + 0.003 TRNA(Pro) + 0.004 TRNA(Gln) + 0.008 TRNA(Arg) + 0.006 TRNA(Ser) + 0.004 TRNA(Thr) + 0.01 TRNA(Val) + 0.002 TRNA(Trp) + 0.004 TRNA(Tyr) + 0.092 capacity pm_translation + 0.092 ADP + 0.0092 capacity pm_folding + macromolecule b0968 (P0AB65) | cytosol | - | - | -
production reaction for b0972 (µmol) | 0.001 N-Formylmethionyl-tRNA [cytosol] + 0.745 GTP [cytosol] + 2.607 H2O [cytosol] + 0.04 L-Alanyl-tRNA(Ala) [cytosol] + 0.014 L-Cysteinyl-tRNA(Cys) [cytosol] + 0.022 L-Aspartyl-tRNA(Asp) [cytosol] + 0.016 L-Glutamyl-tRNA(Glu) [cytosol] + 0.013 L-Phenylalanyl-tRNA(Phe) [cytosol] + 0.032 Glycyl-tRNA(Gly) [cytosol] + 0.009 L-Histidyl-tRNA(His) [cytosol] + 0.023 L-Isoleucyl-tRNA(Ile) [cytosol] + 0.015 L-Lysine-tRNA (Lys) [cytosol] + 0.02 L-Leucyl-tRNA(Leu) [cytosol] + 0.011 L-Methionyl-tRNA (Met) [cytosol] + 0.011 L-Asparaginyl-tRNA(Asn) [cytosol] + 0.022 L-Prolyl-tRNA(Pro) [cytosol] + 0.016 L-Glutaminyl-tRNA(Gln) [cytosol] + 0.022 L-Arginyl-tRNA(Arg) [cytosol] + 0.021 L-Seryl-tRNA(Ser) [cytosol] + 0.023 L-Threonyl-tRNA(Thr) [cytosol] + 0.023 L-Valyl-tRNA(Val) [cytosol] + 0.007 L-Tryptophanyl-tRNA(Trp) [cytosol] + 0.012 L-Tyrosyl-tRNA(Tyr) [cytosol] + 0.001 [4Fe-4S] iron-sulfur cluster [cytosol] + 1.86 ATP [cytosol] → 0.012 TRNA(Met) [cytosol] + 0.001 L-Methionine [cytosol] + 0.001 Formate [cytosol] + 0.745 GDP [cytosol] + 2.605 Phosphate [cytosol] + 2.978 H+ [cytosol] + 0.04 TRNA(Ala) [cytosol] + 0.014 TRNA(Cys) [cytosol] + 0.022 TRNA(Asp) [cytosol] + 0.016 TRNA (Glu) [cytosol] + 0.013 TRNA(Phe) [cytosol] + 0.032 TRNA(Gly) [cytosol] + 0.009 TRNA(His) [cytosol] + 0.023 TRNA(Ile) [cytosol] + 0.015 TRNA(Lys) [cytosol] + 0.02 TRNA(Leu) [cytosol] + 0.011 TRNA Asn C10H17O10PR2 [cytosol] + 0.022 TRNA(Pro) [cytosol] + 0.016 TRNA(Gln) [cytosol] + 0.022 TRNA(Arg) [cytosol] + 0.021 TRNA(Ser) [cytosol] + 0.023 TRNA(Thr) [cytosol] + 0.023 TRNA(Val) [cytosol] + 0.007 TRNA(Trp) [cytosol] + 0.012 TRNA(Tyr) [cytosol] + 0.372 capacity pm_translation [cytosol] + 1.86 ADP [cytosol] + 0.0372 capacity pm_folding [cytosol] + 0.372 capacity pm_secretion [cytosol] + macromolecule b0972 (P69739) [inner membrane] | several | - | - | -
production reaction for b0973 (µmol) | 0.001 N-Formylmethionyl-tRNA [cytosol] + 1.195 GTP [cytosol] + 1.794 H2O [cytosol] + 0.052 L-Alanyl-tRNA(Ala) [cytosol] + 0.012 L-Cysteinyl-tRNA(Cys) [cytosol] + 0.037 L-Aspartyl-tRNA(Asp) [cytosol] + 0.029 L-Glutamyl-tRNA(Glu) [cytosol] + 0.021 L-Phenylalanyl-tRNA(Phe) [cytosol] + 0.051 Glycyl-tRNA(Gly) [cytosol] + 0.016 L-Histidyl-tRNA(His) [cytosol] + 0.041 L-Isoleucyl-tRNA(Ile) [cytosol] + 0.022 L-Lysine-tRNA (Lys) [cytosol] + 0.048 L-Leucyl-tRNA(Leu) [cytosol] + 0.016 L-Methionyl-tRNA (Met) [cytosol] + 0.035 L-Asparaginyl-tRNA(Asn) [cytosol] + 0.034 L-Prolyl-tRNA(Pro) [cytosol] + 0.026 L-Glutaminyl-tRNA(Gln) [cytosol] + 0.03 L-Arginyl-tRNA(Arg) [cytosol] + 0.027 L-Seryl-tRNA(Ser) [cytosol] + 0.028 L-Threonyl-tRNA(Thr) [cytosol] + 0.039 L-Valyl-tRNA(Val) [cytosol] + 0.016 L-Tryptophanyl-tRNA(Trp) [cytosol] + 0.017 L-Tyrosyl-tRNA(Tyr) [cytosol] + 0.001 Nickel [cytosol] + 0.597 ATP [cytosol] → 0.017 TRNA(Met) [cytosol] + 0.001 L-Methionine [cytosol] + 0.001 Formate [cytosol] + 1.195 GDP [cytosol] + 1.792 Phosphate [cytosol] + 2.39 H+ [cytosol] + 0.052 TRNA(Ala) [cytosol] + 0.012 TRNA(Cys) [cytosol] + 0.037 TRNA(Asp) [cytosol] + 0.029 TRNA (Glu) [cytosol] + 0.021 TRNA(Phe) [cytosol] + 0.051 TRNA(Gly) [cytosol] + 0.016 TRNA(His) [cytosol] + 0.041 TRNA(Ile) [cytosol] + 0.022 TRNA(Lys) [cytosol] + 0.048 TRNA(Leu) [cytosol] + 0.035 TRNA Asn C10H17O10PR2 [cytosol] + 0.034 TRNA(Pro) [cytosol] + 0.026 TRNA(Gln) [cytosol] + 0.03 TRNA(Arg) [cytosol] + 0.027 TRNA(Ser) [cytosol] + 0.028 TRNA(Thr) [cytosol] + 0.039 TRNA(Val) [cytosol] + 0.016 TRNA(Trp) [cytosol] + 0.017 TRNA(Tyr) [cytosol] + 0.597 capacity pm_translation [cytosol] + 0.597 ADP [cytosol] + 0.0597 capacity pm_folding [cytosol] + macromolecule b0973 (P0ACD8) [inner membrane] | several | - | - | -
production reaction for b0974 (µmol) | 0.001 N-Formylmethionyl-tRNA [cytosol] + 0.471 GTP [cytosol] + 0.708 H2O [cytosol] + 0.015 L-Alanyl-tRNA(Ala) [cytosol] + 0.001 L-Cysteinyl-tRNA(Cys) [cytosol] + 0.006 L-Aspartyl-tRNA(Asp) [cytosol] + 0.008 L-Glutamyl-tRNA(Glu) [cytosol] + 0.018 L-Phenylalanyl-tRNA(Phe) [cytosol] + 0.017 Glycyl-tRNA(Gly) [cytosol] + 0.009 L-Histidyl-tRNA(His) [cytosol] + 0.018 L-Isoleucyl-tRNA(Ile) [cytosol] + 0.007 L-Lysine-tRNA (Lys) [cytosol] + 0.016 L-Leucyl-tRNA(Leu) [cytosol] + 0.014 L-Methionyl-tRNA (Met) [cytosol] + 0.006 L-Asparaginyl-tRNA(Asn) [cytosol] + 0.007 L-Prolyl-tRNA(Pro) [cytosol] + 0.005 L-Glutaminyl-tRNA(Gln) [cytosol] + 0.013 L-Arginyl-tRNA(Arg) [cytosol] + 0.018 L-Seryl-tRNA(Ser) [cytosol] + 0.008 L-Threonyl-tRNA(Thr) [cytosol] + 0.022 L-Valyl-tRNA(Val) [cytosol] + 0.011 L-Tryptophanyl-tRNA(Trp) [cytosol] + 0.016 L-Tyrosyl-tRNA(Tyr) [cytosol] + 0.235 ATP [cytosol] → 0.015 TRNA(Met) [cytosol] + 0.001 L-Methionine [cytosol] + 0.001 Formate [cytosol] + 0.471 GDP [cytosol] + 0.706 Phosphate [cytosol] + 0.942 H+ [cytosol] + 0.015 TRNA(Ala) [cytosol] + 0.001 TRNA(Cys) [cytosol] + 0.006 TRNA(Asp) [cytosol] + 0.008 TRNA (Glu) [cytosol] + 0.018 TRNA(Phe) [cytosol] + 0.017 TRNA(Gly) [cytosol] + 0.009 TRNA(His) [cytosol] + 0.018 TRNA(Ile) [cytosol] + 0.007 TRNA(Lys) [cytosol] + 0.016 TRNA(Leu) [cytosol] + 0.006 TRNA Asn C10H17O10PR2 [cytosol] + 0.007 TRNA(Pro) [cytosol] + 0.005 TRNA(Gln) [cytosol] + 0.013 TRNA(Arg) [cytosol] + 0.018 TRNA(Ser) [cytosol] + 0.008 TRNA(Thr) [cytosol] + 0.022 TRNA(Val) [cytosol] + 0.011 TRNA(Trp) [cytosol] + 0.016 TRNA(Tyr) [cytosol] + 0.235 capacity pm_translation [cytosol] + 0.235 ADP [cytosol] + 0.0235 capacity pm_folding [cytosol] + macromolecule b0974 (P0AAM1) [inner membrane] | several | - | - | -
production reaction for b0978 (µmol) | 0.001 N-Formylmethionyl-tRNA [cytosol] + 1.029 GTP [cytosol] + 1.545 H2O [cytosol] + 0.052 L-Alanyl-tRNA(Ala) [cytosol] + 0.001 L-Cysteinyl-tRNA(Cys) [cytosol] + 0.013 L-Aspartyl-tRNA(Asp) [cytosol] + 0.021 L-Glutamyl-tRNA(Glu) [cytosol] + 0.034 L-Phenylalanyl-tRNA(Phe) [cytosol] + 0.04 Glycyl-tRNA(Gly) [cytosol] + 0.01 L-Histidyl-tRNA(His) [cytosol] + 0.028 L-Isoleucyl-tRNA(Ile) [cytosol] + 0.011 L-Lysine-tRNA (Lys) [cytosol] + 0.067 L-Leucyl-tRNA(Leu) [cytosol] + 0.026 L-Methionyl-tRNA (Met) [cytosol] + 0.013 L-Asparaginyl-tRNA(Asn) [cytosol] + 0.023 L-Prolyl-tRNA(Pro) [cytosol] + 0.03 L-Glutaminyl-tRNA(Gln) [cytosol] + 0.022 L-Arginyl-tRNA(Arg) [cytosol] + 0.025 L-Seryl-tRNA(Ser) [cytosol] + 0.029 L-Threonyl-tRNA(Thr) [cytosol] + 0.033 L-Valyl-tRNA(Val) [cytosol] + 0.018 L-Tryptophanyl-tRNA(Trp) [cytosol] + 0.018 L-Tyrosyl-tRNA(Tyr) [cytosol] + 0.001 Protoheme [cytosol] + 0.514 ATP [cytosol] → 0.027 TRNA(Met) [cytosol] + 0.001 L-Methionine [cytosol] + 0.001 Formate [cytosol] + 1.029 GDP [cytosol] + 1.543 Phosphate [cytosol] + 2.058 H+ [cytosol] + 0.052 TRNA(Ala) [cytosol] + 0.001 TRNA(Cys) [cytosol] + 0.013 TRNA(Asp) [cytosol] + 0.021 TRNA (Glu) [cytosol] + 0.034 TRNA(Phe) [cytosol] + 0.04 TRNA(Gly) [cytosol] + 0.01 TRNA(His) [cytosol] + 0.028 TRNA(Ile) [cytosol] + 0.011 TRNA(Lys) [cytosol] + 0.067 TRNA(Leu) [cytosol] + 0.013 TRNA Asn C10H17O10PR2 [cytosol] + 0.023 TRNA(Pro) [cytosol] + 0.03 TRNA(Gln) [cytosol] + 0.022 TRNA(Arg) [cytosol] + 0.025 TRNA(Ser) [cytosol] + 0.029 TRNA(Thr) [cytosol] + 0.033 TRNA(Val) [cytosol] + 0.018 TRNA(Trp) [cytosol] + 0.018 TRNA(Tyr) [cytosol] + 0.514 capacity pm_translation [cytosol] + 0.514 ADP [cytosol] + 0.0514 capacity pm_folding [cytosol] + macromolecule b0978 (P26459) [inner membrane] | several | - | - | -
production reaction for b0979 (µmol) | 0.001 N-Formylmethionyl-tRNA [cytosol] + 0.757 GTP [cytosol] + 1.137 H2O [cytosol] + 0.027 L-Alanyl-tRNA(Ala) [cytosol] + 0.005 L-Cysteinyl-tRNA(Cys) [cytosol] + 0.011 L-Aspartyl-tRNA(Asp) [cytosol] + 0.008 L-Glutamyl-tRNA(Glu) [cytosol] + 0.028 L-Phenylalanyl-tRNA(Phe) [cytosol] + 0.033 Glycyl-tRNA(Gly) [cytosol] + 0.002 L-Histidyl-tRNA(His) [cytosol] + 0.024 L-Isoleucyl-tRNA(Ile) [cytosol] + 0.006 L-Lysine-tRNA (Lys) [cytosol] + 0.064 L-Leucyl-tRNA(Leu) [cytosol] + 0.016 L-Methionyl-tRNA (Met) [cytosol] + 0.01 L-Asparaginyl-tRNA(Asn) [cytosol] + 0.02 L-Prolyl-tRNA(Pro) [cytosol] + 0.009 L-Glutaminyl-tRNA(Gln) [cytosol] + 0.017 L-Arginyl-tRNA(Arg) [cytosol] + 0.021 L-Seryl-tRNA(Ser) [cytosol] + 0.015 L-Threonyl-tRNA(Thr) [cytosol] + 0.034 L-Valyl-tRNA(Val) [cytosol] + 0.017 L-Tryptophanyl-tRNA(Trp) [cytosol] + 0.011 L-Tyrosyl-tRNA(Tyr) [cytosol] + 0.001 Protoheme [cytosol] + 0.378 ATP [cytosol] → 0.017 TRNA(Met) [cytosol] + 0.001 L-Methionine [cytosol] + 0.001 Formate [cytosol] + 0.757 GDP [cytosol] + 1.135 Phosphate [cytosol] + 1.514 H+ [cytosol] + 0.027 TRNA(Ala) [cytosol] + 0.005 TRNA(Cys) [cytosol] + 0.011 TRNA(Asp) [cytosol] + 0.008 TRNA (Glu) [cytosol] + 0.028 TRNA(Phe) [cytosol] + 0.033 TRNA(Gly) [cytosol] + 0.002 TRNA(His) [cytosol] + 0.024 TRNA(Ile) [cytosol] + 0.006 TRNA(Lys) [cytosol] + 0.064 TRNA(Leu) [cytosol] + 0.01 TRNA Asn C10H17O10PR2 [cytosol] + 0.02 TRNA(Pro) [cytosol] + 0.009 TRNA(Gln) [cytosol] + 0.017 TRNA(Arg) [cytosol] + 0.021 TRNA(Ser) [cytosol] + 0.015 TRNA(Thr) [cytosol] + 0.034 TRNA(Val) [cytosol] + 0.017 TRNA(Trp) [cytosol] + 0.011 TRNA(Tyr) [cytosol] + 0.378 capacity pm_translation [cytosol] + 0.378 ADP [cytosol] + 0.0378 capacity pm_folding [cytosol] + macromolecule b0979 (P26458) [inner membrane] | several | - | - | -
production reaction for b0980 (µmol) | 0.001 N-Formylmethionyl-tRNA [cytosol] + 0.865 GTP [cytosol] + 3.027 H2O [cytosol] + 0.04 L-Alanyl-tRNA(Ala) [cytosol] + 0.008 L-Cysteinyl-tRNA(Cys) [cytosol] + 0.019 L-Aspartyl-tRNA(Asp) [cytosol] + 0.021 L-Glutamyl-tRNA(Glu) [cytosol] + 0.013 L-Phenylalanyl-tRNA(Phe) [cytosol] + 0.029 Glycyl-tRNA(Gly) [cytosol] + 0.008 L-Histidyl-tRNA(His) [cytosol] + 0.017 L-Isoleucyl-tRNA(Ile) [cytosol] + 0.015 L-Lysine-tRNA (Lys) [cytosol] + 0.058 L-Leucyl-tRNA(Leu) [cytosol] + 0.006 L-Methionyl-tRNA (Met) [cytosol] + 0.016 L-Asparaginyl-tRNA(Asn) [cytosol] + 0.032 L-Prolyl-tRNA(Pro) [cytosol] + 0.03 L-Glutaminyl-tRNA(Gln) [cytosol] + 0.022 L-Arginyl-tRNA(Arg) [cytosol] + 0.028 L-Seryl-tRNA(Ser) [cytosol] + 0.034 L-Threonyl-tRNA(Thr) [cytosol] + 0.024 L-Valyl-tRNA(Val) [cytosol] + 0.008 L-Tryptophanyl-tRNA(Trp) [cytosol] + 0.004 L-Tyrosyl-tRNA(Tyr) [cytosol] + 2.16 ATP [cytosol] → 0.007 TRNA(Met) [cytosol] + 0.001 L-Methionine [cytosol] + 0.001 Formate [cytosol] + 0.865 GDP [cytosol] + 3.025 Phosphate [cytosol] + 3.458 H+ [cytosol] + 0.04 TRNA(Ala) [cytosol] + 0.008 TRNA(Cys) [cytosol] + 0.019 TRNA(Asp) [cytosol] + 0.021 TRNA (Glu) [cytosol] + 0.013 TRNA(Phe) [cytosol] + 0.029 TRNA(Gly) [cytosol] + 0.008 TRNA(His) [cytosol] + 0.017 TRNA(Ile) [cytosol] + 0.015 TRNA(Lys) [cytosol] + 0.058 TRNA(Leu) [cytosol] + 0.016 TRNA Asn C10H17O10PR2 [cytosol] + 0.032 TRNA(Pro) [cytosol] + 0.03 TRNA(Gln) [cytosol] + 0.022 TRNA(Arg) [cytosol] + 0.028 TRNA(Ser) [cytosol] + 0.034 TRNA(Thr) [cytosol] + 0.024 TRNA(Val) [cytosol] + 0.008 TRNA(Trp) [cytosol] + 0.004 TRNA(Tyr) [cytosol] + 0.432 capacity pm_translation [cytosol] + 2.16 ADP [cytosol] + 0.0432 capacity pm_folding [cytosol] + 0.432 capacity pm_secretion [cytosol] + macromolecule b0980 (P07102) [periplasm] | several | - | - | -
production reaction for b0996 (µmol) | 0.001 N-Formylmethionyl-tRNA [cytosol] + 0.781 GTP [cytosol] + 1.173 H2O [cytosol] + 0.04 L-Alanyl-tRNA(Ala) [cytosol] + 0.01 L-Cysteinyl-tRNA(Cys) [cytosol] + 0.025 L-Aspartyl-tRNA(Asp) [cytosol] + 0.024 L-Glutamyl-tRNA(Glu) [cytosol] + 0.01 L-Phenylalanyl-tRNA(Phe) [cytosol] + 0.024 Glycyl-tRNA(Gly) [cytosol] + 0.014 L-Histidyl-tRNA(His) [cytosol] + 0.025 L-Isoleucyl-tRNA(Ile) [cytosol] + 0.031 L-Lysine-tRNA (Lys) [cytosol] + 0.024 L-Leucyl-tRNA(Leu) [cytosol] + 0.011 L-Methionyl-tRNA (Met) [cytosol] + 0.015 L-Asparaginyl-tRNA(Asn) [cytosol] + 0.014 L-Prolyl-tRNA(Pro) [cytosol] + 0.018 L-Glutaminyl-tRNA(Gln) [cytosol] + 0.02 L-Arginyl-tRNA(Arg) [cytosol] + 0.026 L-Seryl-tRNA(Ser) [cytosol] + 0.021 L-Threonyl-tRNA(Thr) [cytosol] + 0.02 L-Valyl-tRNA(Val) [cytosol] + 0.009 L-Tryptophanyl-tRNA(Trp) [cytosol] + 0.009 L-Tyrosyl-tRNA(Tyr) [cytosol] + 0.39 ATP [cytosol] → 0.012 TRNA(Met) [cytosol] + 0.001 L-Methionine [cytosol] + 0.001 Formate [cytosol] + 0.781 GDP [cytosol] + 1.171 Phosphate [cytosol] + 1.562 H+ [cytosol] + 0.04 TRNA(Ala) [cytosol] + 0.01 TRNA(Cys) [cytosol] + 0.025 TRNA(Asp) [cytosol] + 0.024 TRNA (Glu) [cytosol] + 0.01 TRNA(Phe) [cytosol] + 0.024 TRNA(Gly) [cytosol] + 0.014 TRNA(His) [cytosol] + 0.025 TRNA(Ile) [cytosol] + 0.031 TRNA(Lys) [cytosol] + 0.024 TRNA(Leu) [cytosol] + 0.015 TRNA Asn C10H17O10PR2 [cytosol] + 0.014 TRNA(Pro) [cytosol] + 0.018 TRNA(Gln) [cytosol] + 0.02 TRNA(Arg) [cytosol] + 0.026 TRNA(Ser) [cytosol] + 0.021 TRNA(Thr) [cytosol] + 0.02 TRNA(Val) [cytosol] + 0.009 TRNA(Trp) [cytosol] + 0.009 TRNA(Tyr) [cytosol] + 0.39 capacity pm_translation [cytosol] + 0.39 ADP [cytosol] + 0.039 capacity pm_folding [cytosol] + macromolecule b0996 (P33226) [inner membrane] | several | - | - | -
production reaction for b0997 (µmol) | 0.001 N-Formylmethionyl-tRNA [cytosol] + 1.697 GTP [cytosol] + 5.939 H2O [cytosol] + 0.074 L-Alanyl-tRNA(Ala) [cytosol] + 0.01 L-Cysteinyl-tRNA(Cys) [cytosol] + 0.045 L-Aspartyl-tRNA(Asp) [cytosol] + 0.047 L-Glutamyl-tRNA(Glu) [cytosol] + 0.033 L-Phenylalanyl-tRNA(Phe) [cytosol] + 0.076 Glycyl-tRNA(Gly) [cytosol] + 0.028 L-Histidyl-tRNA(His) [cytosol] + 0.046 L-Isoleucyl-tRNA(Ile) [cytosol] + 0.036 L-Lysine-tRNA (Lys) [cytosol] + 0.065 L-Leucyl-tRNA(Leu) [cytosol] + 0.019 L-Methionyl-tRNA (Met) [cytosol] + 0.037 L-Asparaginyl-tRNA(Asn) [cytosol] + 0.044 L-Prolyl-tRNA(Pro) [cytosol] + 0.048 L-Glutaminyl-tRNA(Gln) [cytosol] + 0.048 L-Arginyl-tRNA(Arg) [cytosol] + 0.044 L-Seryl-tRNA(Ser) [cytosol] + 0.042 L-Threonyl-tRNA(Thr) [cytosol] + 0.059 L-Valyl-tRNA(Val) [cytosol] + 0.02 L-Tryptophanyl-tRNA(Trp) [cytosol] + 0.027 L-Tyrosyl-tRNA(Tyr) [cytosol] + 0.001 Bis-molybdopterin guanine dinucleotide [cytosol] + 4.24 ATP [cytosol] → 0.02 TRNA(Met) [cytosol] + 0.001 L-Methionine [cytosol] + 0.001 Formate [cytosol] + 1.697 GDP [cytosol] + 5.937 Phosphate [cytosol] + 6.786 H+ [cytosol] + 0.074 TRNA(Ala) [cytosol] + 0.01 TRNA(Cys) [cytosol] + 0.045 TRNA(Asp) [cytosol] + 0.047 TRNA (Glu) [cytosol] + 0.033 TRNA(Phe) [cytosol] + 0.076 TRNA(Gly) [cytosol] + 0.028 TRNA(His) [cytosol] + 0.046 TRNA(Ile) [cytosol] + 0.036 TRNA(Lys) [cytosol] + 0.065 TRNA(Leu) [cytosol] + 0.037 TRNA Asn C10H17O10PR2 [cytosol] + 0.044 TRNA(Pro) [cytosol] + 0.048 TRNA(Gln) [cytosol] + 0.048 TRNA(Arg) [cytosol] + 0.044 TRNA(Ser) [cytosol] + 0.042 TRNA(Thr) [cytosol] + 0.059 TRNA(Val) [cytosol] + 0.02 TRNA(Trp) [cytosol] + 0.027 TRNA(Tyr) [cytosol] + 0.848 capacity pm_translation [cytosol] + 4.24 ADP [cytosol] + 0.0848 capacity pm_folding [cytosol] + 0.848 capacity pm_secretion [cytosol] + macromolecule b0997 (P33225) [inner membrane] | several | - | - | -
production reaction for b1002 (µmol) | 0.001 N-Formylmethionyl-tRNA [cytosol] + 0.827 GTP [cytosol] + 2.894 H2O [cytosol] + 0.038 L-Alanyl-tRNA(Ala) [cytosol] + 0.006 L-Cysteinyl-tRNA(Cys) [cytosol] + 0.024 L-Aspartyl-tRNA(Asp) [cytosol] + 0.022 L-Glutamyl-tRNA(Glu) [cytosol] + 0.013 L-Phenylalanyl-tRNA(Phe) [cytosol] + 0.025 Glycyl-tRNA(Gly) [cytosol] + 0.007 L-Histidyl-tRNA(His) [cytosol] + 0.014 L-Isoleucyl-tRNA(Ile) [cytosol] + 0.027 L-Lysine-tRNA (Lys) [cytosol] + 0.038 L-Leucyl-tRNA(Leu) [cytosol] + 0.012 L-Methionyl-tRNA (Met) [cytosol] + 0.018 L-Asparaginyl-tRNA(Asn) [cytosol] + 0.024 L-Prolyl-tRNA(Pro) [cytosol] + 0.03 L-Glutaminyl-tRNA(Gln) [cytosol] + 0.011 L-Arginyl-tRNA(Arg) [cytosol] + 0.027 L-Seryl-tRNA(Ser) [cytosol] + 0.023 L-Threonyl-tRNA(Thr) [cytosol] + 0.032 L-Valyl-tRNA(Val) [cytosol] + 0.006 L-Tryptophanyl-tRNA(Trp) [cytosol] + 0.016 L-Tyrosyl-tRNA(Tyr) [cytosol] + 2.065 ATP [cytosol] → 0.013 TRNA(Met) [cytosol] + 0.001 L-Methionine [cytosol] + 0.001 Formate [cytosol] + 0.827 GDP [cytosol] + 2.892 Phosphate [cytosol] + 3.306 H+ [cytosol] + 0.038 TRNA(Ala) [cytosol] + 0.006 TRNA(Cys) [cytosol] + 0.024 TRNA(Asp) [cytosol] + 0.022 TRNA (Glu) [cytosol] + 0.013 TRNA(Phe) [cytosol] + 0.025 TRNA(Gly) [cytosol] + 0.007 TRNA(His) [cytosol] + 0.014 TRNA(Ile) [cytosol] + 0.027 TRNA(Lys) [cytosol] + 0.038 TRNA(Leu) [cytosol] + 0.018 TRNA Asn C10H17O10PR2 [cytosol] + 0.024 TRNA(Pro) [cytosol] + 0.03 TRNA(Gln) [cytosol] + 0.011 TRNA(Arg) [cytosol] + 0.027 TRNA(Ser) [cytosol] + 0.023 TRNA(Thr) [cytosol] + 0.032 TRNA(Val) [cytosol] + 0.006 TRNA(Trp) [cytosol] + 0.016 TRNA(Tyr) [cytosol] + 0.413 capacity pm_translation [cytosol] + 2.065 ADP [cytosol] + 0.0413 capacity pm_folding [cytosol] + 0.413 capacity pm_secretion [cytosol] + macromolecule b1002 (P19926) [periplasm] | several | - | - | -
production reaction for b1004 (µmol) | 0.001 N-Formylmethionyl-tRNA + 0.397 GTP + 0.597 H2O + 0.022 L-Alanyl-tRNA(Ala) + 0.006 L-Aspartyl-tRNA(Asp) + 0.011 L-Glutamyl-tRNA(Glu) + 0.006 L-Phenylalanyl-tRNA(Phe) + 0.027 Glycyl-tRNA(Gly) + 0.003 L-Histidyl-tRNA(His) + 0.008 L-Isoleucyl-tRNA(Ile) + 0.007 L-Lysine-tRNA (Lys) + 0.013 L-Leucyl-tRNA(Leu) + 0.007 L-Methionyl-tRNA (Met) + 0.002 L-Asparaginyl-tRNA(Asn) + 0.009 L-Prolyl-tRNA(Pro) + 0.012 L-Glutaminyl-tRNA(Gln) + 0.007 L-Arginyl-tRNA(Arg) + 0.012 L-Seryl-tRNA(Ser) + 0.019 L-Threonyl-tRNA(Thr) + 0.016 L-Valyl-tRNA(Val) + 0.002 L-Tryptophanyl-tRNA(Trp) + 0.009 L-Tyrosyl-tRNA(Tyr) + 0.001 FMN + 0.198 ATP → 0.008 TRNA(Met) + 0.001 L-Methionine + 0.001 Formate + 0.397 GDP + 0.595 Phosphate + 0.794 H+ + 0.022 TRNA(Ala) + 0.006 TRNA(Asp) + 0.011 TRNA (Glu) + 0.006 TRNA(Phe) + 0.027 TRNA(Gly) + 0.003 TRNA(His) + 0.008 TRNA(Ile) + 0.007 TRNA(Lys) + 0.013 TRNA(Leu) + 0.002 TRNA Asn C10H17O10PR2 + 0.009 TRNA(Pro) + 0.012 TRNA(Gln) + 0.007 TRNA(Arg) + 0.012 TRNA(Ser) + 0.019 TRNA(Thr) + 0.016 TRNA(Val) + 0.002 TRNA(Trp) + 0.009 TRNA(Tyr) + 0.198 capacity pm_translation + 0.198 ADP + 0.0198 capacity pm_folding + macromolecule b1004 (P0A8G6) | cytosol | - | - | -
production reaction for b1006 (µmol) | 0.001 N-Formylmethionyl-tRNA [cytosol] + 0.885 GTP [cytosol] + 1.329 H2O [cytosol] + 0.053 L-Alanyl-tRNA(Ala) [cytosol] + 0.003 L-Cysteinyl-tRNA(Cys) [cytosol] + 0.009 L-Aspartyl-tRNA(Asp) [cytosol] + 0.007 L-Glutamyl-tRNA(Glu) [cytosol] + 0.023 L-Phenylalanyl-tRNA(Phe) [cytosol] + 0.055 Glycyl-tRNA(Gly) [cytosol] + 0.007 L-Histidyl-tRNA(His) [cytosol] + 0.032 L-Isoleucyl-tRNA(Ile) [cytosol] + 0.008 L-Lysine-tRNA (Lys) [cytosol] + 0.051 L-Leucyl-tRNA(Leu) [cytosol] + 0.023 L-Methionyl-tRNA (Met) [cytosol] + 0.014 L-Asparaginyl-tRNA(Asn) [cytosol] + 0.02 L-Prolyl-tRNA(Pro) [cytosol] + 0.009 L-Glutaminyl-tRNA(Gln) [cytosol] + 0.011 L-Arginyl-tRNA(Arg) [cytosol] + 0.023 L-Seryl-tRNA(Ser) [cytosol] + 0.027 L-Threonyl-tRNA(Thr) [cytosol] + 0.056 L-Valyl-tRNA(Val) [cytosol] + 0.005 L-Tryptophanyl-tRNA(Trp) [cytosol] + 0.006 L-Tyrosyl-tRNA(Tyr) [cytosol] + 0.442 ATP [cytosol] → 0.024 TRNA(Met) [cytosol] + 0.001 L-Methionine [cytosol] + 0.001 Formate [cytosol] + 0.885 GDP [cytosol] + 1.327 Phosphate [cytosol] + 1.77 H+ [cytosol] + 0.053 TRNA(Ala) [cytosol] + 0.003 TRNA(Cys) [cytosol] + 0.009 TRNA(Asp) [cytosol] + 0.007 TRNA (Glu) [cytosol] + 0.023 TRNA(Phe) [cytosol] + 0.055 TRNA(Gly) [cytosol] + 0.007 TRNA(His) [cytosol] + 0.032 TRNA(Ile) [cytosol] + 0.008 TRNA(Lys) [cytosol] + 0.051 TRNA(Leu) [cytosol] + 0.014 TRNA Asn C10H17O10PR2 [cytosol] + 0.02 TRNA(Pro) [cytosol] + 0.009 TRNA(Gln) [cytosol] + 0.011 TRNA(Arg) [cytosol] + 0.023 TRNA(Ser) [cytosol] + 0.027 TRNA(Thr) [cytosol] + 0.056 TRNA(Val) [cytosol] + 0.005 TRNA(Trp) [cytosol] + 0.006 TRNA(Tyr) [cytosol] + 0.442 capacity pm_translation [cytosol] + 0.442 ADP [cytosol] + 0.0442 capacity pm_folding [cytosol] + macromolecule b1006 (P75892) [inner membrane] | several | - | - | -
production reaction for b1007 (µmol) | 0.001 N-Formylmethionyl-tRNA + 0.329 GTP + 0.495 H2O + 0.018 L-Alanyl-tRNA(Ala) + 0.008 L-Cysteinyl-tRNA(Cys) + 0.007 L-Aspartyl-tRNA(Asp) + 0.006 L-Glutamyl-tRNA(Glu) + 0.008 L-Phenylalanyl-tRNA(Phe) + 0.012 Glycyl-tRNA(Gly) + 0.005 L-Histidyl-tRNA(His) + 0.007 L-Isoleucyl-tRNA(Ile) + 0.001 L-Lysine-tRNA (Lys) + 0.012 L-Leucyl-tRNA(Leu) + 0.005 L-Methionyl-tRNA (Met) + 0.007 L-Asparaginyl-tRNA(Asn) + 0.009 L-Prolyl-tRNA(Pro) + 0.006 L-Glutaminyl-tRNA(Gln) + 0.01 L-Arginyl-tRNA(Arg) + 0.01 L-Seryl-tRNA(Ser) + 0.015 L-Threonyl-tRNA(Thr) + 0.013 L-Valyl-tRNA(Val) + 0.003 L-Tryptophanyl-tRNA(Trp) + 0.002 L-Tyrosyl-tRNA(Tyr) + 0.164 ATP → 0.006 TRNA(Met) + 0.001 L-Methionine + 0.001 Formate + 0.329 GDP + 0.493 Phosphate + 0.658 H+ + 0.018 TRNA(Ala) + 0.008 TRNA(Cys) + 0.007 TRNA(Asp) + 0.006 TRNA (Glu) + 0.008 TRNA(Phe) + 0.012 TRNA(Gly) + 0.005 TRNA(His) + 0.007 TRNA(Ile) + 0.001 TRNA(Lys) + 0.012 TRNA(Leu) + 0.007 TRNA Asn C10H17O10PR2 + 0.009 TRNA(Pro) + 0.006 TRNA(Gln) + 0.01 TRNA(Arg) + 0.01 TRNA(Ser) + 0.015 TRNA(Thr) + 0.013 TRNA(Val) + 0.003 TRNA(Trp) + 0.002 TRNA(Tyr) + 0.164 capacity pm_translation + 0.164 ADP + 0.0164 capacity pm_folding + macromolecule b1007 (P75893) | cytosol | - | - | -
production reaction for b1008 (µmol) | 0.001 N-Formylmethionyl-tRNA + 0.393 GTP + 0.591 H2O + 0.021 L-Alanyl-tRNA(Ala) + 0.003 L-Cysteinyl-tRNA(Cys) + 0.009 L-Aspartyl-tRNA(Asp) + 0.012 L-Glutamyl-tRNA(Glu) + 0.01 L-Phenylalanyl-tRNA(Phe) + 0.013 Glycyl-tRNA(Gly) + 0.003 L-Histidyl-tRNA(His) + 0.006 L-Isoleucyl-tRNA(Ile) + 0.005 L-Lysine-tRNA (Lys) + 0.023 L-Leucyl-tRNA(Leu) + 0.004 L-Methionyl-tRNA (Met) + 0.007 L-Asparaginyl-tRNA(Asn) + 0.011 L-Prolyl-tRNA(Pro) + 0.004 L-Glutaminyl-tRNA(Gln) + 0.014 L-Arginyl-tRNA(Arg) + 0.019 L-Seryl-tRNA(Ser) + 0.016 L-Threonyl-tRNA(Thr) + 0.007 L-Valyl-tRNA(Val) + 0.004 L-Tryptophanyl-tRNA(Trp) + 0.005 L-Tyrosyl-tRNA(Tyr) + 0.001 FMN + 0.196 ATP → 0.005 TRNA(Met) + 0.001 L-Methionine + 0.001 Formate + 0.393 GDP + 0.589 Phosphate + 0.786 H+ + 0.021 TRNA(Ala) + 0.003 TRNA(Cys) + 0.009 TRNA(Asp) + 0.012 TRNA (Glu) + 0.01 TRNA(Phe) + 0.013 TRNA(Gly) + 0.003 TRNA(His) + 0.006 TRNA(Ile) + 0.005 TRNA(Lys) + 0.023 TRNA(Leu) + 0.007 TRNA Asn C10H17O10PR2 + 0.011 TRNA(Pro) + 0.004 TRNA(Gln) + 0.014 TRNA(Arg) + 0.019 TRNA(Ser) + 0.016 TRNA(Thr) + 0.007 TRNA(Val) + 0.004 TRNA(Trp) + 0.005 TRNA(Tyr) + 0.196 capacity pm_translation + 0.196 ADP + 0.0196 capacity pm_folding + macromolecule b1008 (P75894) | cytosol | - | - | -
production reaction for b1009 (µmol) | 0.001 N-Formylmethionyl-tRNA + 0.533 GTP + 0.801 H2O + 0.039 L-Alanyl-tRNA(Ala) + 0.006 L-Cysteinyl-tRNA(Cys) + 0.013 L-Aspartyl-tRNA(Asp) + 0.012 L-Glutamyl-tRNA(Glu) + 0.005 L-Phenylalanyl-tRNA(Phe) + 0.017 Glycyl-tRNA(Gly) + 0.011 L-Histidyl-tRNA(His) + 0.008 L-Isoleucyl-tRNA(Ile) + 0.004 L-Lysine-tRNA (Lys) + 0.038 L-Leucyl-tRNA(Leu) + 0.006 L-Methionyl-tRNA (Met) + 0.01 L-Asparaginyl-tRNA(Asn) + 0.015 L-Prolyl-tRNA(Pro) + 0.013 L-Glutaminyl-tRNA(Gln) + 0.014 L-Arginyl-tRNA(Arg) + 0.015 L-Seryl-tRNA(Ser) + 0.007 L-Threonyl-tRNA(Thr) + 0.019 L-Valyl-tRNA(Val) + 0.004 L-Tryptophanyl-tRNA(Trp) + 0.01 L-Tyrosyl-tRNA(Tyr) + 0.266 ATP → 0.007 TRNA(Met) + 0.001 L-Methionine + 0.001 Formate + 0.533 GDP + 0.799 Phosphate + 1.066 H+ + 0.039 TRNA(Ala) + 0.006 TRNA(Cys) + 0.013 TRNA(Asp) + 0.012 TRNA (Glu) + 0.005 TRNA(Phe) + 0.017 TRNA(Gly) + 0.011 TRNA(His) + 0.008 TRNA(Ile) + 0.004 TRNA(Lys) + 0.038 TRNA(Leu) + 0.01 TRNA Asn C10H17O10PR2 + 0.015 TRNA(Pro) + 0.013 TRNA(Gln) + 0.014 TRNA(Arg) + 0.015 TRNA(Ser) + 0.007 TRNA(Thr) + 0.019 TRNA(Val) + 0.004 TRNA(Trp) + 0.01 TRNA(Tyr) + 0.266 capacity pm_translation + 0.266 ADP + 0.0266 capacity pm_folding + macromolecule b1009 (P75895) | cytosol | - | - | -
production reaction for b1010 (µmol) | 0.001 N-Formylmethionyl-tRNA + 0.257 GTP + 0.387 H2O + 0.017 L-Alanyl-tRNA(Ala) + 0.002 L-Cysteinyl-tRNA(Cys) + 0.008 L-Aspartyl-tRNA(Asp) + 0.005 L-Glutamyl-tRNA(Glu) + 0.008 L-Phenylalanyl-tRNA(Phe) + 0.008 Glycyl-tRNA(Gly) + 0.003 L-Histidyl-tRNA(His) + 0.012 L-Isoleucyl-tRNA(Ile) + 0.007 L-Lysine-tRNA (Lys) + 0.007 L-Leucyl-tRNA(Leu) + 0.002 L-Methionyl-tRNA (Met) + 0.005 L-Asparaginyl-tRNA(Asn) + 0.009 L-Prolyl-tRNA(Pro) + 0.003 L-Glutaminyl-tRNA(Gln) + 0.003 L-Arginyl-tRNA(Arg) + 0.005 L-Seryl-tRNA(Ser) + 0.009 L-Threonyl-tRNA(Thr) + 0.011 L-Valyl-tRNA(Val) + 0.001 L-Tryptophanyl-tRNA(Trp) + 0.003 L-Tyrosyl-tRNA(Tyr) + 0.128 ATP → 0.003 TRNA(Met) + 0.001 L-Methionine + 0.001 Formate + 0.257 GDP + 0.385 Phosphate + 0.514 H+ + 0.017 TRNA(Ala) + 0.002 TRNA(Cys) + 0.008 TRNA(Asp) + 0.005 TRNA (Glu) + 0.008 TRNA(Phe) + 0.008 TRNA(Gly) + 0.003 TRNA(His) + 0.012 TRNA(Ile) + 0.007 TRNA(Lys) + 0.007 TRNA(Leu) + 0.005 TRNA Asn C10H17O10PR2 + 0.009 TRNA(Pro) + 0.003 TRNA(Gln) + 0.003 TRNA(Arg) + 0.005 TRNA(Ser) + 0.009 TRNA(Thr) + 0.011 TRNA(Val) + 0.001 TRNA(Trp) + 0.003 TRNA(Tyr) + 0.128 capacity pm_translation + 0.128 ADP + 0.0128 capacity pm_folding + macromolecule b1010 (P0AFQ5) | cytosol | - | - | -